729.0 (lanl/friendlyNets): Porphyrin and chlorophyll metabolism
Organism: Parahaemophilus parainfluenzae
18 reactions and 9 genes.
The model file names no subsystems; reactions are grouped by the subsystem or pathway that their identifiers have in BiGG, VMH, KEGG or MetaCyc, so a group may be only a fragment of its pathway.

- UroporphyrinogenI + 4 H+ -> CoproporphyrinogenI + 4 CO2 in the cytosol. Uroporphyrinogen I carboxy-lyase (EC 4.1.1.37), encoded by WP_128787782.1.
- 2 5-Aminolevulinate -> 2 H2O + H+ + Porphobilinogen in the cytosol. 5-aminolevulinate hydro-lyase (adding 5-aminolevulinate and cyclizing; porphobilinogen-forming) (EC 4.2.1.24), encoded by WP_128786917.1.
- 4 Porphobilinogen + H2O -> Hydroxymethylbilane + 4 NH3 in the cytosol. porphobilinogen:(4-[2-carboxyethyl]-3-[carboxymethyl]pyrrol-2-yl)methyltransferase (hydrolysing) (EC 2.5.1.61, 4.3.1.8), encoded by WP_128787854.1.
- Hydroxymethylbilane <-> UroporphyrinogenIII + H2O in the cytosol. Hydroxymethylbilane hydro-lyase(cyclizing) (EC 4.2.1.75), encoded by WP_128787855.1.
- 4 H+ + UroporphyrinogenIII -> 4 CO2 + CoproporphyrinogenIII in the cytosol. Uroporphyrinogen-III carboxy-lyase (EC 4.1.1.37), encoded by WP_128787782.1.
- CoproporphyrinogenIII + 2 S-Adenosyl-L-methionine -> 2 5'-Deoxyadenosine + 2 CO2 + 2 L-Methionine + ProtoporphyrinogenIX in the cytosol. coproporphyrinogen-III:S-adenosyl-L-methionine oxidoreductase(decarboxylating) (EC 1.3.98.3, 1.3.99.22), encoded by WP_128787819.1.
- 5-Aminolevulinate <-> L-Glutamate1-semialdehyde in the cytosol. (S)-4-Amino-5-oxopentanoate 4,5-aminomutase (EC 5.4.3.8), encoded by WP_149785872.1.
- NADPH + H+ + L-Glutamyl-tRNA-Glu <-> NADP + L-Glutamate1-semialdehyde + tRNA-Glu in the cytosol. L-glutamate-semialdehyde: NADP+ oxidoreductase(L-glutamyl-tRNA(Glu)-forming) (EC 1.2.1.70), encoded by WP_049355354.1.
- tRNA-Glu + ATP + L-Glutamate -> L-Glutamyl-tRNA-Glu + PPi + AMP + H+ in the cytosol. L-Glutamate:tRNA(Glu) ligase (AMP-forming) (EC 6.1.1.17, 6.1.1.24), encoded by WP_128787680.1.
- Protoporphyrin + Fe2+ <-> Heme + 2 H+ in the cytosol. protoheme ferro-lyase (protoporphyrin-forming) (EC 4.99.1.1), encoded by WP_128787800.1.
- NAD + Precorrin 2 -> Sirohydrochlorin + NADH + 2 H+ in the cytosol. S-Adenosyl-L-methionine:uroporphyrin-III C-methyltransferase (EC 1.3.1.76), no gene assigned.
- Sirohydrochlorin + Fe2+ -> 2 H+ + Siroheme in the cytosol. S-Adenosyl-L-methionine:uroporphyrin-III C-methyltransferase (EC 4.99.1.4), no gene assigned.
- ATP + H+ + Cobinamide -> Triphosphate + Adenosyl cobinamide in the cytosol. ATP:cobinamide Cobeta-adenosyltransferase (EC 2.5.1.17), no gene assigned.
- Adenosyl cobinamide + ATP -> Adenosyl cobinamide phosphate + ADP + H+ in the cytosol. Adenosyl cobinamide kinase (EC 2.7.1.156), no gene assigned.
- GTP + Adenosyl cobinamide phosphate -> Adenosylcobinamide-GDP + PPi + H+ in the cytosol. Adenosyl cobinamide phosphate guanyltransferase (EC 2.7.7.62), no gene assigned.
- alpha-Ribazole + Adenosylcobinamide-GDP -> H+ + GMP + Calomide in the cytosol. Adenosylcobalamin 5'-phosphate synthase (EC 2.7.8.26), no gene assigned.
- Nicotinate ribonucleotide + Dimethylbenzimidazole -> H+ + Niacin + alpha-Ribazole 5'-phosphate in the cytosol. Nicotinate-nucleotide:dimethylbenzimidazole phospho-D-ribosyltransferase (EC 2.4.2.21), no gene assigned.
- alpha-Ribazole 5'-phosphate + H2O -> alpha-Ribazole + Phosphate in the cytosol. alpha-ribazole 5-phosphate phosphatase (EC 3.1.3.73), no gene assigned.